Path2Models BMID000000142626: Limonene and pinene degradation
Organism: Yersinia enterocolitica subsp. palearctica serotype O:3 (strain DSM 13030 / CIP 106945 / Y11)
2 reactions and 2 genes.
The model assigns no subsystems; reactions are grouped by the KEGG pathway of their KEGG reaction, so a group may be only a fragment of its pathway. Arrows are two-way because the pipeline did not curate directions.

reaction | equation | compartment | EC | gene rule | PMID
trans-2-Methyl-5-isopropylhexa-2,5-dienoyl-CoA hydro-lyase | 3-Hydroxy-2,6-dimethyl-5-methylene-heptanoyl-CoA ⇌ trans-2-Methyl-5-isopropylhexa-2,5-dienoyl-CoA + H2O | intracellular | 4.2.1.17 | fadJ [Y11_01441] or fadB [Y11_34751] | -
cis-2-Methyl-5-isopropylhexa-2,5-dienoyl-CoA hydro-lyase | 3-Hydroxy-2,6-dimethyl-5-methylene-heptanoyl-CoA ⇌ cis-2-Methyl-5-isopropylhexa-2,5-dienoyl-CoA + H2O | intracellular | 4.2.1.17 | fadJ [Y11_01441] or fadB [Y11_34751] | -